One subsystem of 2775506928_genes (wtscott31/megasphaera-mjr8396c-gem), a genome-scale metabolic model of Megasphaera sp. MJR8396C: 4 reactions and 2 genes.

1. UDP-N-acetyl-D-glucosamine 2-epimerase, EC 5.1.3.14
   H2O + UDP-N-acetylglucosamine → UDP + N-Acetyl-D-mannosamine  (cytosol)

2. UDP-N-acetyl-D-glucosamine 2-epimerase, EC 5.1.3.14
   UDP-N-acetylglucosamine ⇌ UDP-N-acetyl-D-mannosamine  (cytosol)
   Genes: 2776382203

3. N-acetyl-D-mannosamine N-acetylmannosaminohydrolase, EC 5.1.3.14
   H2O + UDP-N-acetyl-D-mannosamine → UDP + N-Acetyl-D-mannosamine  (cytosol)
   Genes: 2776382203

4. UDP-N-acetyl-D-glucosamine:undecaprenyl-phosphate N-acetyl-D-glucosamine phosphotransferase, EC 2.7.8.33
   UDP-N-acetylglucosamine + Undecaprenylphosphate ⇌ UMP + Undecaprenyl diphospho N-acetyl-glucosamine  (cytosol)
   Genes: 2776382202

Genes: 2776382203, 2776382202

Subsystem: Salmonella enterica serotype O:54 O antigen biosynthesis